pcSecPichia (edkerk/pcSecYeastSpecies): Transport (part 9 of 31)
Organism: Komagataella phaffii GS115
6203 reactions and 186 genes.
The model file names no subsystems; reactions are grouped by the subsystem or pathway that their identifiers have in BiGG, VMH, KEGG or MetaCyc, so a group may be only a fragment of its pathway.

- PAS_chr1-4_0050_M9_misf_G6 [cytoplasm] => 2 N-Acetyl-D-glucosamine 1-phosphate [cytoplasm] + 7 D-Mannose [endoplasmic reticulum] + PAS_chr1-4_0050_misfolding [cytoplasm]. PAS chr1-4 0050 M9 ERAD sec Dsk2p Rad23p Png1p Uba1p complex, no gene assigned.
- PAS_chr1-4_0050_M8_COP_coated [endoplasmic reticulum] => PAS_chr1-4_0050_M8_COP_coated [cytoplasm]. PAS_chr1-4_0050_M8_COPII_common_ERGLA_Sec12p_Sar1p_Sec23p_Sec24p_Erv29p COPII formation, no gene assigned.
- H2O [cytoplasm] + GTP [cytoplasm] + PAS_chr1-4_0050_M8_COP_coated [cytoplasm] => H+ [cytoplasm] + Phosphate [cytoplasm] + GDP [cytoplasm] + PAS_chr1-4_0050_M8 [Golgi]. PAS_chr1-4_0050_M8_COPII_common_ERGLA_Ypt1p_Uso1p_bug1p_Bet3p_Bet5p_Trs20p_Trs23p_Trs31p_Trs33p COPII fusion, no gene assigned.
- 2 H2O [cytoplasm] + 2 GTP [cytoplasm] + PAS_chr1-4_0050_M8_GNG_G4_mature [Golgi] => 2 H+ [cytoplasm] + 2 Phosphate [cytoplasm] + 2 GDP [cytoplasm] + PAS_chr1-4_0050_M8_GNG_G4_mature_COPI_G1 [cytoplasm]. PAS chr1-4 0050 M8 GNG G4 mature GLER COPI formation Arf1p Gea2p Rer1p Erd2p Cop1p Sec26p Sec27p Sec21p Ret2p Sec28p Ret3p, no gene assigned.
- PAS_chr1-4_0050_M8_GNG_G4_mature_COPI_G1 [cytoplasm] => PAS_chr1-4_0050_mature [endoplasmic reticulum]. PAS chr1-4 0050 M8 GNG G4 mature GLER COPI uncoating and fission Rer1p Ret2p Cop1p Sec27p Sec21p Bet1p, no gene assigned.
- PAS_chr1-4_0050_mature [endoplasmic reticulum] => PAS_chr1-4_0050_folding [endoplasmic reticulum membrane]. PAS_chr1-4_0050_M8_GNG_G4_mature_GLER3_final demand, no gene assigned.
- PAS_chr1-4_0050_folding [endoplasmic reticulum membrane] => G13MTg_no_3_fwd_complex [cytoplasm]. G13MTg_no_3_fwd_complex_formation, no gene assigned.
- PAS_chr1-4_0050_folding [endoplasmic reticulum membrane] => G16MTg_no_3_fwd_complex [cytoplasm]. G16MTg_no_3_fwd_complex_formation, no gene assigned.
- PAS_chr1-4_0050_folding [endoplasmic reticulum membrane] => G12MT1g_no_3_fwd_complex [cytoplasm]. G12MT1g_no_3_fwd_complex_formation, no gene assigned.
- PAS_chr1-4_0050_folding [endoplasmic reticulum membrane] => G12MT2g_no_3_fwd_complex [cytoplasm]. G12MT2g_no_3_fwd_complex_formation, no gene assigned.
- PAS_chr1-4_0058_peptide [cytoplasm] => PAS_chr1-4_0058_peptide [mitochondrion]. Importing PAS_chr1-4_0058 into m, no gene assigned.
- PAS_chr1-4_0058_subunit [mitochondrion] => PAS_chr1-4_0058_subunit [cytoplasm]. export PAS_chr1-4_0058 subunit from m, no gene assigned.
- PAS_chr1-4_0058_subunit [mitochondrion] => PAS_chr1-4_0058_subunit [cytoplasm]. export PAS_chr1-4_0058 subunit from m, no gene assigned.
- PAS_chr1-4_0064_translocate_2 [cytoplasm] => PAS_chr1-4_0064 [endoplasmic reticulum]. PAS_chr1-4_0064_Post_translation_PSTB_sec_Get1_Get2_complex, no gene assigned.
- 8 Ubiquitin_for_Transfer [cytoplasm] + PAS_chr1-4_0064_GPI_G6_M9_misf_G5 [endoplasmic reticulum] => 8 Ubiquitin [cytoplasm] + PAS_chr1-4_0064_GPI_G6_M9_misf_G6 [cytoplasm]. PAS_chr1-4_0064_GPI_G6_M9_Survaliancecplx formation of misfoled protein_Yos9p_Hrd1p_Hrd3p, no gene assigned.
- PAS_chr1-4_0064_GPI_G6_M9_misf_G6 [cytoplasm] => 2 N-Acetyl-D-glucosamine 1-phosphate [cytoplasm] + 7 D-Mannose [endoplasmic reticulum] + PAS_chr1-4_0064_misfolding [cytoplasm]. PAS chr1-4 0064 GPI G6 M9 ERAD sec Dsk2p Rad23p Png1p Uba1p complex, no gene assigned.
- PAS_chr1-4_0064_GPI_G6_M8_GPI_G1_COP [endoplasmic reticulum] => PAS_chr1-4_0064_GPI_G6_M8_GPI_G2_COP [cytoplasm]. PAS_chr1-4_0064_GPI_G6_M8_COPII_GPI_ERGLB_Sec13p_Sec31p_Sec16p_Sed4p_Sec5p_Sec17p COPII formation, no gene assigned.
- H2O [cytoplasm] + GTP [cytoplasm] + PAS_chr1-4_0064_GPI_G6_M8_GPI_G2_COP [cytoplasm] => H+ [cytoplasm] + Phosphate [cytoplasm] + GDP [cytoplasm] + PAS_chr1-4_0064_GPI_G6_M8 [Golgi]. PAS_chr1-4_0064_GPI_G6_M8_COPII_GPI_ERGLB_Ypt1p_Uso1p_Bet3p_Bet5p_Trs20p_Trs23p_Trs31p_Trs33p_complex COPII fusion, no gene assigned.
- 2 H2O [cytoplasm] + 2 GTP [cytoplasm] + PAS_chr1-4_0064_GPI_G6_M8_GNG_G4_mature [Golgi] => 2 H+ [cytoplasm] + 2 Phosphate [cytoplasm] + 2 GDP [cytoplasm] + PAS_chr1-4_0064_GPI_G6_M8_GNG_G4_mature_COPI_G1 [cytoplasm]. PAS chr1-4 0064 GPI G6 M8 GNG G4 mature GLER COPI formation Arf1p Gea2p Rer1p Erd2p Cop1p Sec26p Sec27p Sec21p Ret2p Sec28p Ret3p, no gene assigned.
- PAS_chr1-4_0064_GPI_G6_M8_GNG_G4_mature_COPI_G1 [cytoplasm] => PAS_chr1-4_0064_mature [endoplasmic reticulum]. PAS chr1-4 0064 GPI G6 M8 GNG G4 mature GLER COPI uncoating and fission Rer1p Ret2p Cop1p Sec27p Sec21p Bet1p, no gene assigned.
- PAS_chr1-4_0071_peptide [cytoplasm] => PAS_chr1-4_0071_peptide [mitochondrion]. Importing PAS_chr1-4_0071 into m, no gene assigned.
- PAS_chr1-4_0071_subunit [mitochondrion] => PAS_chr1-4_0071_subunit [cytoplasm]. export PAS_chr1-4_0071 subunit from m, no gene assigned.
- PAS_chr1-4_0071_subunit [mitochondrion] => PAS_chr1-4_0071_subunit [cytoplasm]. export PAS_chr1-4_0071 subunit from m, no gene assigned.
- 16 H2O [cytoplasm] + 16 ATP [cytoplasm] + PAS_chr1-4_0080_translocate_3 [cytoplasm] => 16 H+ [cytoplasm] + 16 Phosphate [cytoplasm] + 16 ADP [cytoplasm] + PAS_chr1-4_0080 [endoplasmic reticulum]. PAS_chr1-4_0080_Post_translation_PSTA_sec_BIP_NEFS_complex, no gene assigned.
- H2O [cytoplasm] + PAS_chr1-4_0080_translocate_3 [cytoplasm] => PAS_chr1-4_0080 [endoplasmic reticulum] + PAS_chr1-4_0080_sp [endoplasmic reticulum]. PAS_chr1-4_0080_Signal peptidase, no gene assigned.
- PAS_chr1-4_0080_sp [endoplasmic reticulum] => PAS_chr1-4_0080_sp [cytoplasm]. PAS_chr1-4_0080_export sp to cytosol, no gene assigned.
- 8 Ubiquitin_for_Transfer [cytoplasm] + PAS_chr1-4_0080_M9_misf_G5 [endoplasmic reticulum] => 8 Ubiquitin [cytoplasm] + PAS_chr1-4_0080_M9_misf_G6 [cytoplasm]. PAS_chr1-4_0080_M9_Survaliancecplx formation of misfoled protein_Yos9p_Hrd1p_Hrd3p, no gene assigned.
- PAS_chr1-4_0080_M9_misf_G6 [cytoplasm] => 2 N-Acetyl-D-glucosamine 1-phosphate [cytoplasm] + 7 D-Mannose [endoplasmic reticulum] + PAS_chr1-4_0080_misfolding [cytoplasm]. PAS chr1-4 0080 M9 ERAD sec Dsk2p Rad23p Png1p Uba1p complex, no gene assigned.
- PAS_chr1-4_0080_M8_COP_coated [endoplasmic reticulum] => PAS_chr1-4_0080_M8_COP_coated [cytoplasm]. PAS_chr1-4_0080_M8_COPII_common_ERGLA_Sec12p_Sar1p_Sec23p_Sec24p_Erv29p COPII formation, no gene assigned.
- H2O [cytoplasm] + GTP [cytoplasm] + PAS_chr1-4_0080_M8_COP_coated [cytoplasm] => H+ [cytoplasm] + Phosphate [cytoplasm] + GDP [cytoplasm] + PAS_chr1-4_0080_M8 [Golgi]. PAS_chr1-4_0080_M8_COPII_common_ERGLA_Ypt1p_Uso1p_Bet3p_Bet5p_Trs20p_Trs23p_Trs31p_Trs33p COPII fusion, no gene assigned.
- 2 H2O [cytoplasm] + 2 GTP [cytoplasm] + PAS_chr1-4_0080_M8_GNG_G4_mature [Golgi] => 2 H+ [cytoplasm] + 2 Phosphate [cytoplasm] + 2 GDP [cytoplasm] + PAS_chr1-4_0080_M8_GNG_G4_mature_COPI_G1 [cytoplasm]. PAS chr1-4 0080 M8 GNG G4 mature GLER COPI formation Arf1p Gea2p Rer1p Erd2p Cop1p Sec26p Sec27p Sec21p Ret2p Sec28p Ret3p, no gene assigned.
- PAS_chr1-4_0080_M8_GNG_G4_mature_COPI_G1 [cytoplasm] => PAS_chr1-4_0080_mature [endoplasmic reticulum]. PAS chr1-4 0080 M8 GNG G4 mature GLER COPI uncoating and fission Rer1p Ret2p Cop1p Sec27p Sec21p Bet1p, no gene assigned.
- 16 H2O [cytoplasm] + 16 ATP [cytoplasm] + PAS_chr1-4_0090_translocate_3 [cytoplasm] => 16 H+ [cytoplasm] + 16 Phosphate [cytoplasm] + 16 ADP [cytoplasm] + PAS_chr1-4_0090 [endoplasmic reticulum]. PAS_chr1-4_0090_Post_translation_PSTA_sec_BIP_NEFS_complex, no gene assigned.
- H2O [cytoplasm] + PAS_chr1-4_0090_translocate_3 [cytoplasm] => PAS_chr1-4_0090 [endoplasmic reticulum] + PAS_chr1-4_0090_sp [endoplasmic reticulum]. PAS_chr1-4_0090_Signal peptidase, no gene assigned.
- PAS_chr1-4_0090_sp [endoplasmic reticulum] => PAS_chr1-4_0090_sp [cytoplasm]. PAS_chr1-4_0090_export sp to cytosol, no gene assigned.
- 8 Ubiquitin_for_Transfer [cytoplasm] + PAS_chr1-4_0090_OG_M1_M9_misf_G5 [endoplasmic reticulum] => 8 Ubiquitin [cytoplasm] + PAS_chr1-4_0090_OG_M1_M9_misf_G6 [cytoplasm]. PAS_chr1-4_0090_OG_M1_M9_Survaliancecplx formation of misfoled protein_Yos9p_Hrd1p_Hrd3p, no gene assigned.
- PAS_chr1-4_0090_OG_M1_M9_misf_G6 [cytoplasm] => 2 N-Acetyl-D-glucosamine 1-phosphate [cytoplasm] + 9 D-Mannose [endoplasmic reticulum] + PAS_chr1-4_0090_misfolding [cytoplasm]. PAS chr1-4 0090 OG M1 M9 ERAD sec Dsk2p Rad23p Png1p Uba1p complex, no gene assigned.
- PAS_chr1-4_0090_OG_M1_M8_COP_coated [endoplasmic reticulum] => PAS_chr1-4_0090_OG_M1_M8_COP_coated [cytoplasm]. PAS_chr1-4_0090_OG_M1_M8_COPII_common_ERGLA_Sec12p_Sar1p_Sec23p_Sec24p_Erv29p COPII formation, no gene assigned.
- H2O [cytoplasm] + GTP [cytoplasm] + PAS_chr1-4_0090_OG_M1_M8_COP_coated [cytoplasm] => H+ [cytoplasm] + Phosphate [cytoplasm] + GDP [cytoplasm] + PAS_chr1-4_0090_OG_M1_M8 [Golgi]. PAS_chr1-4_0090_OG_M1_M8_COPII_common_ERGLA_Ypt1p_Uso1p_bug1p_Bet3p_Bet5p_Trs20p_Trs23p_Trs31p_Trs33p COPII fusion, no gene assigned.
- H2O [cytoplasm] + GTP [cytoplasm] + PAS_chr1-4_0090_OG_M1_M8_GNG_G4_GOG_G1_mature [Golgi] => H+ [cytoplasm] + Phosphate [cytoplasm] + GDP [cytoplasm] + PAS_chr1-4_0090_folding [cell envelope]. PAS chr1-4 0090 OG M1 M8 GNG G4 GOG G1 mature LDSV Arf1p Sec3p Sec5p Sec6p Sec8p Sec10p Sec15p Exo70p Exo84p Sec4p Chc1p Clc1p, no gene assigned.
- PAS_chr1-4_0090_folding [cell envelope] => SPRMt2i_no_3_fwd_complex [cytoplasm]. SPRMt2i_no_3_fwd_complex_formation, no gene assigned.
- 22 H2O [cytoplasm] + 22 ATP [cytoplasm] + PAS_chr1-4_0093_translocate_3 [cytoplasm] => 22 H+ [cytoplasm] + 22 Phosphate [cytoplasm] + 22 ADP [cytoplasm] + PAS_chr1-4_0093 [endoplasmic reticulum]. PAS_chr1-4_0093_Post_translation_PSTA_sec_BIP_NEFS_complex, no gene assigned.
- H2O [cytoplasm] + PAS_chr1-4_0093_translocate_3 [cytoplasm] => PAS_chr1-4_0093 [endoplasmic reticulum] + PAS_chr1-4_0093_sp [endoplasmic reticulum]. PAS_chr1-4_0093_Signal peptidase, no gene assigned.
- PAS_chr1-4_0093_sp [endoplasmic reticulum] => PAS_chr1-4_0093_sp [cytoplasm]. PAS_chr1-4_0093_export sp to cytosol, no gene assigned.
- 8 Ubiquitin_for_Transfer [cytoplasm] + PAS_chr1-4_0093_M9_misf_G5 [endoplasmic reticulum] => 8 Ubiquitin [cytoplasm] + PAS_chr1-4_0093_M9_misf_G6 [cytoplasm]. PAS chr1-4 0093 M9 ERADM sec Sbh1p Sss1p Ssh1p Cdc48p Ubx2p Ufd1p Npl4p complex, no gene assigned.
- PAS_chr1-4_0093_M9_misf_G6 [cytoplasm] => 6 N-Acetyl-D-glucosamine 1-phosphate [cytoplasm] + 21 D-Mannose [endoplasmic reticulum] + PAS_chr1-4_0093_misfolding [cytoplasm]. PAS chr1-4 0093 M9 ERAD sec Dsk2p Rad23p Png1p Uba1p complex, no gene assigned.
- PAS_chr1-4_0093_M8_COP_coated [endoplasmic reticulum] => PAS_chr1-4_0093_M8_COP_coated [cytoplasm]. PAS_chr1-4_0093_M8_COPII_common_ERGLA_Sec12p_Sar1p_Sec23p_Sec24p_Erv29p COPII formation, no gene assigned.
- H2O [cytoplasm] + GTP [cytoplasm] + PAS_chr1-4_0093_M8_COP_coated [cytoplasm] => H+ [cytoplasm] + Phosphate [cytoplasm] + GDP [cytoplasm] + PAS_chr1-4_0093_M8 [Golgi]. PAS_chr1-4_0093_M8_COPII_common_ERGLA_Ypt1p_Uso1p_bug1p_Bet3p_Bet5p_Trs20p_Trs23p_Trs31p_Trs33p COPII fusion, no gene assigned.
- 2 H2O [cytoplasm] + 2 GTP [cytoplasm] + PAS_chr1-4_0093_M8_GNG_G4_mature [Golgi] => 2 H+ [cytoplasm] + 2 Phosphate [cytoplasm] + 2 GDP [cytoplasm] + PAS_chr1-4_0093_M8_GNG_G4_mature_COPI_G1 [cytoplasm]. PAS chr1-4 0093 M8 GNG G4 mature GLER COPI formation Arf1p Gea2p Rer1p Erd2p Cop1p Sec26p Sec27p Sec21p Ret2p Sec28p Ret3p, no gene assigned.
- PAS_chr1-4_0093_M8_GNG_G4_mature_COPI_G1 [cytoplasm] => PAS_chr1-4_0093_mature [endoplasmic reticulum]. PAS chr1-4 0093 M8 GNG G4 mature GLER COPI uncoating and fission Rer1p Ret2p Cop1p Sec27p Sec21p Bet1p, no gene assigned.
- PAS_chr1-4_0093_mature [endoplasmic reticulum] => PAS_chr1-4_0093_folding [endoplasmic reticulum membrane]. PAS_chr1-4_0093_M8_GNG_G4_mature_GLER3_final demand, no gene assigned.
- PAS_chr1-4_0093_folding [endoplasmic reticulum membrane] => PETOHM_PP_no_1_fwd_complex [cytoplasm]. PETOHM_PP_no_1_fwd_complex_formation, no gene assigned.
- PAS_chr1-4_0093_folding [endoplasmic reticulum membrane] => PMETM_PP_no_2_fwd_complex [cytoplasm]. PMETM_PP_no_2_fwd_complex_formation, no gene assigned.
- PAS_chr1-4_0093_folding [endoplasmic reticulum membrane] => MFAPS_PP_no_2_fwd_complex [cytoplasm]. MFAPS_PP_no_2_fwd_complex_formation, no gene assigned.
- PAS_chr1-4_0104_peptide [cytoplasm] => PAS_chr1-4_0104_peptide [mitochondrion]. Importing PAS_chr1-4_0104 into m, no gene assigned.
- PAS_chr1-4_0104_subunit [mitochondrion] => PAS_chr1-4_0104_subunit [cytoplasm]. export PAS_chr1-4_0104 subunit from m, no gene assigned.
- PAS_chr1-4_0104_subunit [mitochondrion] => PAS_chr1-4_0104_subunit [cytoplasm]. export PAS_chr1-4_0104 subunit from m, no gene assigned.
- PAS_chr1-4_0124_peptide [cytoplasm] => PAS_chr1-4_0124_peptide [mitochondrion]. Importing PAS_chr1-4_0124 into m, no gene assigned.
- PAS_chr1-4_0124_subunit [mitochondrion] => PAS_chr1-4_0124_subunit [cytoplasm]. export PAS_chr1-4_0124 subunit from m, no gene assigned.
- PAS_chr1-4_0124_subunit [mitochondrion] => PAS_chr1-4_0124_subunit [cytoplasm]. export PAS_chr1-4_0124 subunit from m, no gene assigned.
- 9 H2O [cytoplasm] + 9 ATP [cytoplasm] + PAS_chr1-4_0149_translocate_3 [cytoplasm] => 9 H+ [cytoplasm] + 9 Phosphate [cytoplasm] + 9 ADP [cytoplasm] + PAS_chr1-4_0149 [endoplasmic reticulum]. PAS_chr1-4_0149_Post_translation_PSTA_sec_BIP_NEFS_complex, no gene assigned.
- H2O [cytoplasm] + PAS_chr1-4_0149_translocate_3 [cytoplasm] => PAS_chr1-4_0149 [endoplasmic reticulum] + PAS_chr1-4_0149_sp [endoplasmic reticulum]. PAS_chr1-4_0149_Signal peptidase, no gene assigned.
- PAS_chr1-4_0149_sp [endoplasmic reticulum] => PAS_chr1-4_0149_sp [cytoplasm]. PAS_chr1-4_0149_export sp to cytosol, no gene assigned.
- 8 Ubiquitin_for_Transfer [cytoplasm] + PAS_chr1-4_0149_OG_M1_misf_G5 [endoplasmic reticulum] => 8 Ubiquitin [cytoplasm] + PAS_chr1-4_0149_OG_M1_misf_G6 [cytoplasm]. PAS chr1-4 0149 OG M1 ERADM sec Sbh1p Sss1p Ssh1p Cdc48p Ubx2p Ufd1p Npl4p complex, no gene assigned.
- PAS_chr1-4_0149_OG_M1_misf_G6 [cytoplasm] => 4 D-Mannose [endoplasmic reticulum] + PAS_chr1-4_0149_misfolding [cytoplasm]. PAS chr1-4 0149 OG M1 ERAD sec Dsk2p Rad23p Png1p Uba1p complex, no gene assigned.
- PAS_chr1-4_0149_OG_M1_COP_coated [endoplasmic reticulum] => PAS_chr1-4_0149_OG_M1_COP_coated [cytoplasm]. PAS_chr1-4_0149_OG_M1_COPII_common_ERGLA_Sec12p_Sar1p_Sec23p_Sec24p_Erv29p COPII formation, no gene assigned.
- H2O [cytoplasm] + GTP [cytoplasm] + PAS_chr1-4_0149_OG_M1_COP_coated [cytoplasm] => H+ [cytoplasm] + Phosphate [cytoplasm] + GDP [cytoplasm] + PAS_chr1-4_0149_OG_M1 [Golgi]. PAS_chr1-4_0149_OG_M1_COPII_common_ERGLA_Ypt1p_Uso1p_bug1p_Bet3p_Bet5p_Trs20p_Trs23p_Trs31p_Trs33p COPII fusion, no gene assigned.
- 2 H2O [cytoplasm] + 2 GTP [cytoplasm] + PAS_chr1-4_0149_OG_M1_GOG_G1_mature [Golgi] => 2 H+ [cytoplasm] + 2 Phosphate [cytoplasm] + 2 GDP [cytoplasm] + PAS_chr1-4_0149_OG_M1_GOG_G1_mature_COPI_G1 [cytoplasm]. PAS chr1-4 0149 OG M1 GOG G1 mature GLER COPI formation Arf1p Gea2p Rer1p Erd2p Cop1p Sec26p Sec27p Sec21p Ret2p Sec28p Ret3p, no gene assigned.
- PAS_chr1-4_0149_OG_M1_GOG_G1_mature_COPI_G1 [cytoplasm] => PAS_chr1-4_0149_mature [endoplasmic reticulum]. PAS chr1-4 0149 OG M1 GOG G1 mature GLER COPI uncoating and fission Rer1p Ret2p Cop1p Sec27p Sec21p Bet1p, no gene assigned.
- PAS_chr1-4_0149_mature [endoplasmic reticulum] => PAS_chr1-4_0149_folding [endoplasmic reticulum membrane]. PAS_chr1-4_0149_OG_M1_GOG_G1_mature_GLER3_final demand, no gene assigned.
- PAS_chr1-4_0149_folding [endoplasmic reticulum membrane] => 3DSPHR_no_1_fwd_complex [cytoplasm]. 3DSPHR_no_1_fwd_complex_formation, no gene assigned.
- 4 H2O [cytoplasm] + 4 ATP [cytoplasm] + PAS_chr1-4_0187_translocate_3 [cytoplasm] => 4 H+ [cytoplasm] + 4 Phosphate [cytoplasm] + 4 ADP [cytoplasm] + PAS_chr1-4_0187 [endoplasmic reticulum]. PAS_chr1-4_0187_Post_translation_PSTA_sec_BIP_NEFS_complex, no gene assigned.
- H2O [cytoplasm] + PAS_chr1-4_0187_translocate_3 [cytoplasm] => PAS_chr1-4_0187 [endoplasmic reticulum] + PAS_chr1-4_0187_sp [endoplasmic reticulum]. PAS_chr1-4_0187_Signal peptidase, no gene assigned.
- PAS_chr1-4_0187_sp [endoplasmic reticulum] => PAS_chr1-4_0187_sp [cytoplasm]. PAS_chr1-4_0187_export sp to cytosol, no gene assigned.
- 8 Ubiquitin_for_Transfer [cytoplasm] + PAS_chr1-4_0187_misf_G5 [endoplasmic reticulum] => 8 Ubiquitin [cytoplasm] + PAS_chr1-4_0187_misf_G6 [cytoplasm]. PAS_chr1-4_0187_ERADM_sec_Sbh1p_Sss1p_Ssh1p_Cdc48p_Ubx2p_Ufd1p_Npl4p_complex, no gene assigned.
- PAS_chr1-4_0187_COP_coated [endoplasmic reticulum] => PAS_chr1-4_0187_COP_coated [cytoplasm]. PAS_chr1-4_0187_COPII_common_ERGLA_Sec12p_Sar1p_Sec23p_Sec24p_Erv29p COPII formation, no gene assigned.
- H2O [cytoplasm] + GTP [cytoplasm] + PAS_chr1-4_0187_COP_coated [cytoplasm] => H+ [cytoplasm] + Phosphate [cytoplasm] + GDP [cytoplasm] + PAS_chr1-4_0187 [Golgi]. PAS_chr1-4_0187_COPII_common_ERGLA_Ypt1p_Uso1p_bug1p_Bet3p_Bet5p_Trs20p_Trs23p_Trs31p_Trs33p COPII fusion, no gene assigned.
- 2 H2O [cytoplasm] + 2 GTP [cytoplasm] + PAS_chr1-4_0187_mature [Golgi] => 2 H+ [cytoplasm] + 2 Phosphate [cytoplasm] + 2 GDP [cytoplasm] + PAS_chr1-4_0187_mature_COPI_G1 [cytoplasm]. PAS chr1-4 0187 mature GLER COPI formation Arf1p Gea2p Rer1p Erd2p Cop1p Sec26p Sec27p Sec21p Ret2p Sec28p Ret3p, no gene assigned.
- PAS_chr1-4_0187_mature_COPI_G1 [cytoplasm] => PAS_chr1-4_0187_mature [endoplasmic reticulum]. PAS chr1-4 0187 mature GLER COPI uncoating and fission Rer1p Ret2p Cop1p Sec27p Sec21p Bet1p, no gene assigned.
- PAS_chr1-4_0187_mature [endoplasmic reticulum] => PAS_chr1-4_0187_folding [endoplasmic reticulum membrane]. PAS_chr1-4_0187_mature_GLER3_final demand, no gene assigned.
- PAS_chr1-4_0187_folding [endoplasmic reticulum membrane] => NTMELYSH_no_1_fwd_complex [cytoplasm]. NTMELYSH_no_1_fwd_complex_formation, no gene assigned.
- PAS_chr1-4_0187_folding [endoplasmic reticulum membrane] => BTNCBXLH_no_1_fwd_complex [cytoplasm]. BTNCBXLH_no_1_fwd_complex_formation, no gene assigned.
- 14 H2O [cytoplasm] + 14 ATP [cytoplasm] + PAS_chr1-4_0194_translocate_3 [cytoplasm] => 14 H+ [cytoplasm] + 14 Phosphate [cytoplasm] + 14 ADP [cytoplasm] + PAS_chr1-4_0194 [endoplasmic reticulum]. PAS_chr1-4_0194_Post_translation_PSTA_sec_BIP_NEFS_complex, no gene assigned.
- H2O [cytoplasm] + PAS_chr1-4_0194_translocate_3 [cytoplasm] => PAS_chr1-4_0194 [endoplasmic reticulum] + PAS_chr1-4_0194_sp [endoplasmic reticulum]. PAS_chr1-4_0194_Signal peptidase, no gene assigned.
- PAS_chr1-4_0194_sp [endoplasmic reticulum] => PAS_chr1-4_0194_sp [cytoplasm]. PAS_chr1-4_0194_export sp to cytosol, no gene assigned.
- 8 Ubiquitin_for_Transfer [cytoplasm] + PAS_chr1-4_0194_M9_misf_G5 [endoplasmic reticulum] => 8 Ubiquitin [cytoplasm] + PAS_chr1-4_0194_M9_misf_G6 [cytoplasm]. PAS_chr1-4_0194_M9_Survaliancecplx formation of misfoled protein_Yos9p_Hrd1p_Hrd3p, no gene assigned.
- PAS_chr1-4_0194_M9_misf_G6 [cytoplasm] => 2 N-Acetyl-D-glucosamine 1-phosphate [cytoplasm] + 7 D-Mannose [endoplasmic reticulum] + PAS_chr1-4_0194_misfolding [cytoplasm]. PAS chr1-4 0194 M9 ERAD sec Dsk2p Rad23p Png1p Uba1p complex, no gene assigned.
- PAS_chr1-4_0194_M8_COP_coated [endoplasmic reticulum] => PAS_chr1-4_0194_M8_COP_coated [cytoplasm]. PAS_chr1-4_0194_M8_COPII_common_ERGLA_Sec12p_Sar1p_Sec23p_Sec24p_Erv29p COPII formation, no gene assigned.
- H2O [cytoplasm] + GTP [cytoplasm] + PAS_chr1-4_0194_M8_COP_coated [cytoplasm] => H+ [cytoplasm] + Phosphate [cytoplasm] + GDP [cytoplasm] + PAS_chr1-4_0194_M8 [Golgi]. PAS_chr1-4_0194_M8_COPII_common_ERGLA_Ypt1p_Uso1p_bug1p_Bet3p_Bet5p_Trs20p_Trs23p_Trs31p_Trs33p COPII fusion, no gene assigned.
- H2O [cytoplasm] + GTP [cytoplasm] + PAS_chr1-4_0194_M8_GNG_G4_mature [Golgi] => H+ [cytoplasm] + Phosphate [cytoplasm] + GDP [cytoplasm] + PAS_chr1-4_0194_folding [cell envelope]. PAS chr1-4 0194 M8 GNG G4 mature LDSV Arf1p Sec3p Sec5p Sec6p Sec8p Sec10p Sec15p Exo70p Exo84p Sec4p Chc1p Clc1p, no gene assigned.
- PAS_chr1-4_0194_folding [cell envelope] => PTRCt3i_no_1_fwd_complex [cytoplasm]. PTRCt3i_no_1_fwd_complex_formation, no gene assigned.
- PAS_chr1-4_0194_folding [cell envelope] => SPMDt3i_no_1_fwd_complex [cytoplasm]. SPMDt3i_no_1_fwd_complex_formation, no gene assigned.
- PAS_chr1-4_0194_folding [cell envelope] => SPRMt2i_no_1_fwd_complex [cytoplasm]. SPRMt2i_no_1_fwd_complex_formation, no gene assigned.
- PAS_chr1-4_0207_peptide [cytoplasm] => PAS_chr1-4_0207_peptide [mitochondrion]. Importing PAS_chr1-4_0207 into m, no gene assigned.
- PAS_chr1-4_0207_subunit [mitochondrion] => PAS_chr1-4_0207_subunit [cytoplasm]. export PAS_chr1-4_0207 subunit from m, no gene assigned.
- PAS_chr1-4_0207_subunit [mitochondrion] => PAS_chr1-4_0207_subunit [cytoplasm]. export PAS_chr1-4_0207 subunit from m, no gene assigned.
- PAS_chr1-4_0212_peptide [cytoplasm] => PAS_chr1-4_0212_peptide [nucleus]. Importing PAS_chr1-4_0212 into n, no gene assigned.
- PAS_chr1-4_0212_subunit [nucleus] => PAS_chr1-4_0212_subunit [cytoplasm]. export PAS_chr1-4_0212 subunit from n, no gene assigned.
- PAS_chr1-4_0212_subunit [nucleus] => PAS_chr1-4_0212_subunit [cytoplasm]. export PAS_chr1-4_0212 subunit from n, no gene assigned.
- PAS_chr1-4_0215_peptide [cytoplasm] => PAS_chr1-4_0215_peptide [mitochondrion]. Importing PAS_chr1-4_0215 into m, no gene assigned.
- PAS_chr1-4_0215_subunit [mitochondrion] => PAS_chr1-4_0215_subunit [cytoplasm]. export PAS_chr1-4_0215 subunit from m, no gene assigned.
- PAS_chr1-4_0215_subunit [mitochondrion] => PAS_chr1-4_0215_subunit [cytoplasm]. export PAS_chr1-4_0215 subunit from m, no gene assigned.
- 28 H2O [cytoplasm] + 28 ATP [cytoplasm] + PAS_chr1-4_0233_translocate_3 [cytoplasm] => 28 H+ [cytoplasm] + 28 Phosphate [cytoplasm] + 28 ADP [cytoplasm] + PAS_chr1-4_0233 [endoplasmic reticulum]. PAS_chr1-4_0233_Post_translation_PSTA_sec_BIP_NEFS_complex, no gene assigned.
- H2O [cytoplasm] + PAS_chr1-4_0233_translocate_3 [cytoplasm] => PAS_chr1-4_0233 [endoplasmic reticulum] + PAS_chr1-4_0233_sp [endoplasmic reticulum]. PAS_chr1-4_0233_Signal peptidase, no gene assigned.
- PAS_chr1-4_0233_sp [endoplasmic reticulum] => PAS_chr1-4_0233_sp [cytoplasm]. PAS_chr1-4_0233_export sp to cytosol, no gene assigned.
- 8 Ubiquitin_for_Transfer [cytoplasm] + PAS_chr1-4_0233_M9_misf_G5 [endoplasmic reticulum] => 8 Ubiquitin [cytoplasm] + PAS_chr1-4_0233_M9_misf_G6 [cytoplasm]. PAS chr1-4 0233 M9 ERADM sec Sbh1p Sss1p Ssh1p Cdc48p Ubx2p Ufd1p Npl4p complex, no gene assigned.
- PAS_chr1-4_0233_M9_misf_G6 [cytoplasm] => 4 N-Acetyl-D-glucosamine 1-phosphate [cytoplasm] + 14 D-Mannose [endoplasmic reticulum] + PAS_chr1-4_0233_misfolding [cytoplasm]. PAS chr1-4 0233 M9 ERAD sec Dsk2p Rad23p Png1p Uba1p complex, no gene assigned.
- PAS_chr1-4_0233_M8_COP_coated [endoplasmic reticulum] => PAS_chr1-4_0233_M8_COP_coated [cytoplasm]. PAS_chr1-4_0233_M8_COPII_common_ERGLA_Sec12p_Sar1p_Sec23p_Sec24p_Erv29p COPII formation, no gene assigned.
- H2O [cytoplasm] + GTP [cytoplasm] + PAS_chr1-4_0233_M8_COP_coated [cytoplasm] => H+ [cytoplasm] + Phosphate [cytoplasm] + GDP [cytoplasm] + PAS_chr1-4_0233_M8 [Golgi]. PAS_chr1-4_0233_M8_COPII_common_ERGLA_Ypt1p_Uso1p_bug1p_Bet3p_Bet5p_Trs20p_Trs23p_Trs31p_Trs33p COPII fusion, no gene assigned.
- 2 H2O [cytoplasm] + 2 GTP [cytoplasm] + PAS_chr1-4_0233_M8_GNG_G4_mature [Golgi] => 2 H+ [cytoplasm] + 2 Phosphate [cytoplasm] + 2 GDP [cytoplasm] + PAS_chr1-4_0233_M8_GNG_G4_mature_COPI_G1 [cytoplasm]. PAS chr1-4 0233 M8 GNG G4 mature GLER COPI formation Arf1p Gea2p Rer1p Erd2p Cop1p Sec26p Sec27p Sec21p Ret2p Sec28p Ret3p, no gene assigned.
- PAS_chr1-4_0233_M8_GNG_G4_mature_COPI_G1 [cytoplasm] => PAS_chr1-4_0233_mature [endoplasmic reticulum]. PAS chr1-4 0233 M8 GNG G4 mature GLER COPI uncoating and fission Rer1p Ret2p Cop1p Sec27p Sec21p Bet1p, no gene assigned.
- PAS_chr1-4_0233_mature [endoplasmic reticulum] => PAS_chr1-4_0233_folding [endoplasmic reticulum membrane]. PAS_chr1-4_0233_M8_GNG_G4_mature_GLER3_final demand, no gene assigned.
- PAS_chr1-4_0233_folding [endoplasmic reticulum membrane] => NTP1_no_10_fwd_complex [cytoplasm]. NTP1_no_10_fwd_complex_formation, no gene assigned.
- PAS_chr1-4_0243_peptide [cytoplasm] => PAS_chr1-4_0243_peptide [mitochondrion]. Importing PAS_chr1-4_0243 into m, no gene assigned.
- PAS_chr1-4_0243_subunit [mitochondrion] => PAS_chr1-4_0243_subunit [cytoplasm]. export PAS_chr1-4_0243 subunit from m, no gene assigned.
- PAS_chr1-4_0243_subunit [mitochondrion] => PAS_chr1-4_0243_subunit [cytoplasm]. export PAS_chr1-4_0243 subunit from m, no gene assigned.
- PAS_chr1-4_0247_peptide [cytoplasm] => PAS_chr1-4_0247_peptide [nucleus]. Importing PAS_chr1-4_0247 into n, no gene assigned.
- PAS_chr1-4_0247_subunit [nucleus] => PAS_chr1-4_0247_subunit [cytoplasm]. export PAS_chr1-4_0247 subunit from n, no gene assigned.
- PAS_chr1-4_0247_subunit [nucleus] => PAS_chr1-4_0247_subunit [cytoplasm]. export PAS_chr1-4_0247 subunit from n, no gene assigned.
- PAS_chr1-4_0254_peptide [cytoplasm] => PAS_chr1-4_0254_peptide [mitochondrion]. Importing PAS_chr1-4_0254 into m, no gene assigned.
- PAS_chr1-4_0254_subunit [mitochondrion] => PAS_chr1-4_0254_subunit [cytoplasm]. export PAS_chr1-4_0254 subunit from m, no gene assigned.
- PAS_chr1-4_0254_subunit [mitochondrion] => PAS_chr1-4_0254_subunit [cytoplasm]. export PAS_chr1-4_0254 subunit from m, no gene assigned.
- 4 H2O [cytoplasm] + 4 ATP [cytoplasm] + PAS_chr1-4_0274_translocate_3 [cytoplasm] => 4 H+ [cytoplasm] + 4 Phosphate [cytoplasm] + 4 ADP [cytoplasm] + PAS_chr1-4_0274 [endoplasmic reticulum]. PAS_chr1-4_0274_Post_translation_PSTA_sec_BIP_NEFS_complex, no gene assigned.
- H2O [cytoplasm] + PAS_chr1-4_0274_translocate_3 [cytoplasm] => PAS_chr1-4_0274 [endoplasmic reticulum] + PAS_chr1-4_0274_sp [endoplasmic reticulum]. PAS_chr1-4_0274_Signal peptidase, no gene assigned.
- PAS_chr1-4_0274_sp [endoplasmic reticulum] => PAS_chr1-4_0274_sp [cytoplasm]. PAS_chr1-4_0274_export sp to cytosol, no gene assigned.
- 8 Ubiquitin_for_Transfer [cytoplasm] + PAS_chr1-4_0274_OG_M1_M9_misf_G5 [endoplasmic reticulum] => 8 Ubiquitin [cytoplasm] + PAS_chr1-4_0274_OG_M1_M9_misf_G6 [cytoplasm]. PAS_chr1-4_0274_OG_M1_M9_Survaliancecplx formation of misfoled protein_Yos9p_Hrd1p_Hrd3p, no gene assigned.
- PAS_chr1-4_0274_OG_M1_M9_misf_G6 [cytoplasm] => 2 N-Acetyl-D-glucosamine 1-phosphate [cytoplasm] + 8 D-Mannose [endoplasmic reticulum] + PAS_chr1-4_0274_misfolding [cytoplasm]. PAS chr1-4 0274 OG M1 M9 ERAD sec Dsk2p Rad23p Png1p Uba1p complex, no gene assigned.
- PAS_chr1-4_0274_OG_M1_M8_COP_coated [endoplasmic reticulum] => PAS_chr1-4_0274_OG_M1_M8_COP_coated [cytoplasm]. PAS_chr1-4_0274_OG_M1_M8_COPII_common_ERGLA_Sec12p_Sar1p_Sec23p_Sec24p_Erv29p COPII formation, no gene assigned.
- H2O [cytoplasm] + GTP [cytoplasm] + PAS_chr1-4_0274_OG_M1_M8_COP_coated [cytoplasm] => H+ [cytoplasm] + Phosphate [cytoplasm] + GDP [cytoplasm] + PAS_chr1-4_0274_OG_M1_M8 [Golgi]. PAS_chr1-4_0274_OG_M1_M8_COPII_common_ERGLA_Ypt1p_Uso1p_bug1p_Bet3p_Bet5p_Trs20p_Trs23p_Trs31p_Trs33p COPII fusion, no gene assigned.
- PAS_chr1-4_0274_OG_M1_M8_GNG_G4_GOG_G1_mature [Golgi] => PAS_chr1-4_0274_folding [mitochondrion]. PAS chr1-4 0274 OG M1 M8 GNG G4 GOG G1 mature transportFromGolgiToOthercompartment, no gene assigned.
- PAS_chr1-4_0287_peptide [cytoplasm] => PAS_chr1-4_0287_peptide [nucleus]. Importing PAS_chr1-4_0287 into n, no gene assigned.
- PAS_chr1-4_0287_subunit [nucleus] => PAS_chr1-4_0287_subunit [cytoplasm]. export PAS_chr1-4_0287 subunit from n, no gene assigned.
- PAS_chr1-4_0287_subunit [nucleus] => PAS_chr1-4_0287_subunit [cytoplasm]. export PAS_chr1-4_0287 subunit from n, no gene assigned.
- PAS_chr1-4_0299_peptide [cytoplasm] => PAS_chr1-4_0299_peptide [mitochondrion]. Importing PAS_chr1-4_0299 into m, no gene assigned.
- PAS_chr1-4_0299_subunit [mitochondrion] => PAS_chr1-4_0299_subunit [cytoplasm]. export PAS_chr1-4_0299 subunit from m, no gene assigned.
- PAS_chr1-4_0299_subunit [mitochondrion] => PAS_chr1-4_0299_subunit [cytoplasm]. export PAS_chr1-4_0299 subunit from m, no gene assigned.
- PAS_chr1-4_0304_peptide [cytoplasm] => PAS_chr1-4_0304_peptide [peroxisome]. Importing PAS_chr1-4_0304 into p, no gene assigned.
- PAS_chr1-4_0304_subunit [peroxisome] => PAS_chr1-4_0304_subunit [cytoplasm]. export PAS_chr1-4_0304 subunit from p, no gene assigned.
- PAS_chr1-4_0304_subunit [peroxisome] => PAS_chr1-4_0304_subunit [cytoplasm]. export PAS_chr1-4_0304 subunit from p, no gene assigned.
- PAS_chr1-4_0313_peptide [cytoplasm] => PAS_chr1-4_0313_peptide [mitochondrion]. Importing PAS_chr1-4_0313 into m, no gene assigned.
- PAS_chr1-4_0313_subunit [mitochondrion] => PAS_chr1-4_0313_subunit [cytoplasm]. export PAS_chr1-4_0313 subunit from m, no gene assigned.
- PAS_chr1-4_0313_subunit [mitochondrion] => PAS_chr1-4_0313_subunit [cytoplasm]. export PAS_chr1-4_0313 subunit from m, no gene assigned.
- PAS_chr1-4_0324_peptide [cytoplasm] => PAS_chr1-4_0324_peptide [nucleus]. Importing PAS_chr1-4_0324 into n, no gene assigned.
- PAS_chr1-4_0324_subunit [nucleus] => PAS_chr1-4_0324_subunit [cytoplasm]. export PAS_chr1-4_0324 subunit from n, no gene assigned.
- PAS_chr1-4_0324_subunit [nucleus] => PAS_chr1-4_0324_subunit [cytoplasm]. export PAS_chr1-4_0324 subunit from n, no gene assigned.
- 23 H2O [cytoplasm] + 23 ATP [cytoplasm] + PAS_chr1-4_0325_translocate_3 [cytoplasm] => 23 H+ [cytoplasm] + 23 Phosphate [cytoplasm] + 23 ADP [cytoplasm] + PAS_chr1-4_0325 [endoplasmic reticulum]. PAS_chr1-4_0325_Post_translation_PSTA_sec_BIP_NEFS_complex, no gene assigned.
- H2O [cytoplasm] + PAS_chr1-4_0325_translocate_3 [cytoplasm] => PAS_chr1-4_0325 [endoplasmic reticulum] + PAS_chr1-4_0325_sp [endoplasmic reticulum]. PAS_chr1-4_0325_Signal peptidase, no gene assigned.
- PAS_chr1-4_0325_sp [endoplasmic reticulum] => PAS_chr1-4_0325_sp [cytoplasm]. PAS_chr1-4_0325_export sp to cytosol, no gene assigned.
- 8 Ubiquitin_for_Transfer [cytoplasm] + PAS_chr1-4_0325_misf_G5 [endoplasmic reticulum] => 8 Ubiquitin [cytoplasm] + PAS_chr1-4_0325_misf_G6 [cytoplasm]. PAS_chr1-4_0325_Survaliancecplx formation of misfoled protein_Yos9p_Hrd1p_Hrd3p, no gene assigned.
- PAS_chr1-4_0325_COP_coated [endoplasmic reticulum] => PAS_chr1-4_0325_COP_coated [cytoplasm]. PAS_chr1-4_0325_COPII_common_ERGLA_Sec12p_Sar1p_Sec23p_Sec24p_Erv29p COPII formation, no gene assigned.
- H2O [cytoplasm] + GTP [cytoplasm] + PAS_chr1-4_0325_COP_coated [cytoplasm] => H+ [cytoplasm] + Phosphate [cytoplasm] + GDP [cytoplasm] + PAS_chr1-4_0325 [Golgi]. PAS_chr1-4_0325_COPII_common_ERGLA_Ypt1p_Uso1p_bug1p_Bet3p_Bet5p_Trs20p_Trs23p_Trs31p_Trs33p COPII fusion, no gene assigned.
- 4 H2O [cytoplasm] + 4 GTP [cytoplasm] + PAS_chr1-4_0325_mature [Golgi] => 4 H+ [cytoplasm] + 4 Phosphate [cytoplasm] + 4 GDP [cytoplasm] + PAS_chr1-4_0325_folding [vacuolar membrane]. PAS_chr1-4_0325_mature_Direct vacuol transit pathway_Apl6p_Aps3p_Apm3p_Apl5p_Vam3p_Clc1p_Chc1p_Arf1p_Swa2p_Vps1p, no gene assigned.
- PAS_chr1-4_0325_folding [vacuolar membrane] => NTP1g_no_1_fwd_complex [cytoplasm]. NTP1g_no_1_fwd_complex_formation, no gene assigned.
- PAS_chr1-4_0359_peptide [cytoplasm] => PAS_chr1-4_0359_peptide [nucleus]. Importing PAS_chr1-4_0359 into n, no gene assigned.
- PAS_chr1-4_0359_subunit [nucleus] => PAS_chr1-4_0359_subunit [cytoplasm]. export PAS_chr1-4_0359 subunit from n, no gene assigned.
- PAS_chr1-4_0359_subunit [nucleus] => PAS_chr1-4_0359_subunit [cytoplasm]. export PAS_chr1-4_0359 subunit from n, no gene assigned.
- 10 H2O [cytoplasm] + 10 ATP [cytoplasm] + PAS_chr1-4_0367_translocate_3 [cytoplasm] => 10 H+ [cytoplasm] + 10 Phosphate [cytoplasm] + 10 ADP [cytoplasm] + PAS_chr1-4_0367 [endoplasmic reticulum]. PAS_chr1-4_0367_Post_translation_PSTA_sec_BIP_NEFS_complex, no gene assigned.
- H2O [cytoplasm] + PAS_chr1-4_0367_translocate_3 [cytoplasm] => PAS_chr1-4_0367 [endoplasmic reticulum] + PAS_chr1-4_0367_sp [endoplasmic reticulum]. PAS_chr1-4_0367_Signal peptidase, no gene assigned.
- PAS_chr1-4_0367_sp [endoplasmic reticulum] => PAS_chr1-4_0367_sp [cytoplasm]. PAS_chr1-4_0367_export sp to cytosol, no gene assigned.
- 8 Ubiquitin_for_Transfer [cytoplasm] + PAS_chr1-4_0367_misf_G5 [endoplasmic reticulum] => 8 Ubiquitin [cytoplasm] + PAS_chr1-4_0367_misf_G6 [cytoplasm]. PAS_chr1-4_0367_ERADM_sec_Sbh1p_Sss1p_Ssh1p_Cdc48p_Ubx2p_Ufd1p_Npl4p_complex, no gene assigned.
- PAS_chr1-4_0367_COP_coated [endoplasmic reticulum] => PAS_chr1-4_0367_COP_coated [cytoplasm]. PAS_chr1-4_0367_COPII_common_ERGLA_Sec12p_Sar1p_Sec23p_Sec24p_Erv29p COPII formation, no gene assigned.
- H2O [cytoplasm] + GTP [cytoplasm] + PAS_chr1-4_0367_COP_coated [cytoplasm] => H+ [cytoplasm] + Phosphate [cytoplasm] + GDP [cytoplasm] + PAS_chr1-4_0367 [Golgi]. PAS_chr1-4_0367_COPII_common_ERGLA_Ypt1p_Uso1p_bug1p_Bet3p_Bet5p_Trs20p_Trs23p_Trs31p_Trs33p COPII fusion, no gene assigned.
- 2 H2O [cytoplasm] + 2 GTP [cytoplasm] + PAS_chr1-4_0367_mature [Golgi] => 2 H+ [cytoplasm] + 2 Phosphate [cytoplasm] + 2 GDP [cytoplasm] + PAS_chr1-4_0367_mature_COPI_G1 [cytoplasm]. PAS chr1-4 0367 mature GLER COPI formation Arf1p Gea2p Rer1p Erd2p Cop1p Sec26p Sec27p Sec21p Ret2p Sec28p Ret3p, no gene assigned.
- PAS_chr1-4_0367_mature_COPI_G1 [cytoplasm] => PAS_chr1-4_0367_mature [endoplasmic reticulum]. PAS chr1-4 0367 mature GLER COPI uncoating and fission Rer1p Ret2p Cop1p Sec27p Sec21p Bet1p, no gene assigned.
- PAS_chr1-4_0367_mature [endoplasmic reticulum] => PAS_chr1-4_0367_folding [endoplasmic reticulum membrane]. PAS_chr1-4_0367_mature_GLER3_final demand, no gene assigned.
- PAS_chr1-4_0367_folding [endoplasmic reticulum membrane] => C5STDS_no_1_fwd_complex [cytoplasm]. C5STDS_no_1_fwd_complex_formation, no gene assigned.
- PAS_chr1-4_0371_peptide [cytoplasm] => PAS_chr1-4_0371_peptide [mitochondrion]. Importing PAS_chr1-4_0371 into m, no gene assigned.
- PAS_chr1-4_0371_subunit [mitochondrion] => PAS_chr1-4_0371_subunit [cytoplasm]. export PAS_chr1-4_0371 subunit from m, no gene assigned.
- PAS_chr1-4_0371_subunit [mitochondrion] => PAS_chr1-4_0371_subunit [cytoplasm]. export PAS_chr1-4_0371 subunit from m, no gene assigned.
- 25 H2O [cytoplasm] + 25 ATP [cytoplasm] + PAS_chr1-4_0381_translocate_3 [cytoplasm] => 25 H+ [cytoplasm] + 25 Phosphate [cytoplasm] + 25 ADP [cytoplasm] + PAS_chr1-4_0381 [endoplasmic reticulum]. PAS_chr1-4_0381_Post_translation_PSTA_sec_BIP_NEFS_complex, no gene assigned.
- H2O [cytoplasm] + PAS_chr1-4_0381_translocate_3 [cytoplasm] => PAS_chr1-4_0381 [endoplasmic reticulum] + PAS_chr1-4_0381_sp [endoplasmic reticulum]. PAS_chr1-4_0381_Signal peptidase, no gene assigned.
- PAS_chr1-4_0381_sp [endoplasmic reticulum] => PAS_chr1-4_0381_sp [cytoplasm]. PAS_chr1-4_0381_export sp to cytosol, no gene assigned.
- 8 Ubiquitin_for_Transfer [cytoplasm] + PAS_chr1-4_0381_OG_M1_M9_misf_G5 [endoplasmic reticulum] => 8 Ubiquitin [cytoplasm] + PAS_chr1-4_0381_OG_M1_M9_misf_G6 [cytoplasm]. PAS chr1-4 0381 OG M1 M9 ERADM sec Sbh1p Sss1p Ssh1p Cdc48p Ubx2p Ufd1p Npl4p complex, no gene assigned.
- PAS_chr1-4_0381_OG_M1_M9_misf_G6 [cytoplasm] => 4 N-Acetyl-D-glucosamine 1-phosphate [cytoplasm] + 15 D-Mannose [endoplasmic reticulum] + PAS_chr1-4_0381_misfolding [cytoplasm]. PAS chr1-4 0381 OG M1 M9 ERAD sec Dsk2p Rad23p Png1p Uba1p complex, no gene assigned.
- PAS_chr1-4_0381_OG_M1_M8_COP_coated [endoplasmic reticulum] => PAS_chr1-4_0381_OG_M1_M8_COP_coated [cytoplasm]. PAS_chr1-4_0381_OG_M1_M8_COPII_common_ERGLA_Sec12p_Sar1p_Sec23p_Sec24p_Erv29p COPII formation, no gene assigned.
- H2O [cytoplasm] + GTP [cytoplasm] + PAS_chr1-4_0381_OG_M1_M8_COP_coated [cytoplasm] => H+ [cytoplasm] + Phosphate [cytoplasm] + GDP [cytoplasm] + PAS_chr1-4_0381_OG_M1_M8 [Golgi]. PAS_chr1-4_0381_OG_M1_M8_COPII_common_ERGLA_Ypt1p_Uso1p_bug1p_Bet3p_Bet5p_Trs20p_Trs23p_Trs31p_Trs33p COPII fusion, no gene assigned.
- 2 H2O [cytoplasm] + 2 GTP [cytoplasm] + PAS_chr1-4_0381_OG_M1_M8_GNG_G4_GOG_G1_mature [Golgi] => 2 H+ [cytoplasm] + 2 Phosphate [cytoplasm] + 2 GDP [cytoplasm] + PAS_chr1-4_0381_OG_M1_M8_GNG_G4_GOG_G1_mature_COPI_G1 [cytoplasm]. PAS chr1-4 0381 OG M1 M8 GNG G4 GOG G1 mature GLER COPI formation Arf1p Gea2p Rer1p Erd2p Cop1p Sec26p Sec27p Sec21p Ret2p Sec28p Ret3p, no gene assigned.
- PAS_chr1-4_0381_OG_M1_M8_GNG_G4_GOG_G1_mature_COPI_G1 [cytoplasm] => PAS_chr1-4_0381_mature [endoplasmic reticulum]. PAS chr1-4 0381 OG M1 M8 GNG G4 GOG G1 mature GLER COPI uncoating and fission Rer1p Ret2p Cop1p Sec27p Sec21p Bet1p, no gene assigned.
- PAS_chr1-4_0381_mature [endoplasmic reticulum] => PAS_chr1-4_0381_folding [endoplasmic reticulum membrane]. PAS_chr1-4_0381_OG_M1_M8_GNG_G4_GOG_G1_mature_GLER3_final demand, no gene assigned.
- PAS_chr1-4_0381_folding [endoplasmic reticulum membrane] => H6ET3er_no_1_fwd_complex [cytoplasm]. H6ET3er_no_1_fwd_complex_formation, no gene assigned.
- PAS_chr1-4_0381_folding [endoplasmic reticulum membrane] => M4CET3er_no_1_fwd_complex [cytoplasm]. M4CET3er_no_1_fwd_complex_formation, no gene assigned.
- PAS_chr1-4_0381_folding [endoplasmic reticulum membrane] => M4CET3er_no_1_rvs_complex [cytoplasm]. M4CET3er_no_1_rvs_complex_formation, no gene assigned.
- 12 H2O [cytoplasm] + 12 ATP [cytoplasm] + PAS_chr1-4_0394_translocate_3 [cytoplasm] => 12 H+ [cytoplasm] + 12 Phosphate [cytoplasm] + 12 ADP [cytoplasm] + PAS_chr1-4_0394 [endoplasmic reticulum]. PAS_chr1-4_0394_Post_translation_PSTA_sec_BIP_NEFS_complex, no gene assigned.
- H2O [cytoplasm] + PAS_chr1-4_0394_translocate_3 [cytoplasm] => PAS_chr1-4_0394 [endoplasmic reticulum] + PAS_chr1-4_0394_sp [endoplasmic reticulum]. PAS_chr1-4_0394_Signal peptidase, no gene assigned.
- PAS_chr1-4_0394_sp [endoplasmic reticulum] => PAS_chr1-4_0394_sp [cytoplasm]. PAS_chr1-4_0394_export sp to cytosol, no gene assigned.
- 8 Ubiquitin_for_Transfer [cytoplasm] + PAS_chr1-4_0394_OG_M1_M9_misf_G5 [endoplasmic reticulum] => 8 Ubiquitin [cytoplasm] + PAS_chr1-4_0394_OG_M1_M9_misf_G6 [cytoplasm]. PAS_chr1-4_0394_OG_M1_M9_Survaliancecplx formation of misfoled protein_Yos9p_Hrd1p_Hrd3p, no gene assigned.